Cardiolipin Biosynthesis CL(14:1(9Z)/18:1(11Z)/18:1(9Z)/18:1(11Z)) (PW011313)

Organism: Saccharomyces cerevisiae S288C
Source: YMDB

Reactions of these enzymes among the pathway's metabolites
1. PA(14:1(9Z)/18:1(11Z)) + Hydrogen Ion + Cytidine triphosphate => Pyrophosphate + CDP-DG(14:1(9Z)/18:1(11Z)); enzyme: Phosphatidate cytidylyltransferase (CDS1), Phosphatidate cytidylyltransferase, mitochondrial (TAM41)
2. CDP-DG(14:1(9Z)/18:1(11Z)) + Glycerol 3-phosphate => PGP(14:1(9Z)/18:1(11Z)) + Hydrogen Ion + Cytidine monophosphate; enzyme: CDP-diacylglycerol--glycerol-3-phosphate 3-phosphatidyltransferase (PGS1)
3. PGP(14:1(9Z)/18:1(11Z)) + Water => Phosphate + PG(14:1(9Z)/18:1(11Z)); enzyme: Phosphatidylglycerophosphatase GEP4, mitochondrial (GEP4)
4. PG(14:1(9Z)/18:1(11Z)) + CDP-DG(18:1(9Z)/18:1(11Z)) => Cytidine monophosphate + Hydrogen Ion + CL(14:1(9Z)/18:1(11Z)/18:1(9Z)/18:1(11Z)); enzyme: Cardiolipin synthase (CRD1)
5. CL(14:1(9Z)/18:1(11Z)/18:1(9Z)/18:1(11Z)) => 1-MLCL(0:0/16:0/16:0/16:0); enzyme: Cld1p (N1P9W4)
6. 2-MLCL(16:0/16:0/16:0/0:0) => CL(14:1(9Z)/18:1(11Z)/18:1(9Z)/18:1(11Z)); enzyme: Taz1p (N1NWI7)

Proteins
Probable 1-acyl-sn-glycerol-3-phosphate acyltransferase (SLC1, YDL052C, P33333); Glycerol-3-phosphate O-acyltransferase 1 (GPT1, YBL011W, P32784); Glycerol-3-phosphate O-acyltransferase 2 (GPT2, YKR067W, P36148); Lysophospholipid acyltransferase (ALE1, YOR175C, Q08548); CDP-diacylglycerol--glycerol-3-phosphate 3-phosphatidyltransferase (PGS1, YCL004W, P25578); Phosphatidate cytidylyltransferase (CDS1, YBR029C, P38221); Cardiolipin synthase (CRD1, YDL142C, Q07560); Lipase 5 (TGL5, YOR081C, Q12043); Lipase 4 (TGL4, YKR089C, P36165); Phosphatidylglycerophosphatase GEP4, mitochondrial (GEP4, YHR100C, P38812); Taz1p (N1NWI7); Cld1p (N1P9W4); Mitochondrial distribution and morphology protein 35 (MDM35, YKL053C-A, O60200); Mitochondrial distribution and morphology protein 10 (MDM10, YAL010C, P18409); Maintenance of mitochondrial morphology protein 1 (MMM1, YLL006W, P41800); Mitochondrial distribution and morphology protein 34 (MDM34, YGL219C, P53083); Phosphatidate cytidylyltransferase, mitochondrial (TAM41, YGR046W, P53230); Protein UPS1, mitochondrial (UPS1, YLR193C, Q05776); Lysophosphatidic acid:oleoyl-CoA acyltransferase 1 (LOA1, YPR139C, Q06508); Mitochondrial distribution and morphology protein 12 (MDM12, YOL009C, Q92328)

Metabolites
Coenzyme A; Glycerol 3-phosphate; Pyrophosphate; LPA(16:0/0:0); Cytidine triphosphate; Palmityl-CoA; Dihydroxyacetone phosphate; Cytidine monophosphate; NADPH; NADP; hexadec-2-enoyl-CoA; palmitoyl-CoA; hydron; water; phosphate; PA(16:0/16:1(9Z)); CL(14:1(9Z)/18:1(11Z)/18:1(9Z)/18:1(11Z)); 1-MLCL(0:0/16:0/16:0/16:0); 2-MLCL(16:0/16:0/16:0/0:0); CDP-DG(14:1(9Z)/18:1(11Z)); CDP-DG(18:1(9Z)/18:1(11Z)); PA(14:1(9Z)/18:1(11Z)); PGP(14:1(9Z)/18:1(11Z)); PG(14:1(9Z)/18:1(11Z)); Glycerone phosphate